One subsystem of Path2Models BMID000000140967, a genome-scale metabolic model of Thermaerobacter marianensis (strain ATCC 700841 / DSM 12885 / JCM 10246 / 7p75a): 17 reactions and 20 genes.
The model assigns no subsystems; reactions are grouped by the KEGG pathway of their KEGG reaction, so a group may be only a fragment of its pathway. Arrows are two-way because the pipeline did not curate directions.

- CoA + acetoacetyl-CoA(4-) <-> 2 acetyl-CoA(4-) in the intracellular. Acetyl-CoA:acetyl-CoA C-acetyltransferase (EC 2.3.1.16, 2.3.1.9), encoded by Tmar_0274.
- H(+) + pyruvate + D-glyceraldehyde 3-phosphate <-> CO(2) + 1-deoxy-D-xylulose 5-phosphate(2-) in the intracellular. 1-Deoxy-D-xylulose-5-phosphate pyruvate-lyase (carboxylating) (EC 2.2.1.7), encoded by Tmar_1167 or MetaCyc_GHKT_1204_MONOMER.
- H(+) + NADPH + 1-deoxy-D-xylulose 5-phosphate(2-) <-> 2-C-methyl-D-erythritol 4-phosphate(2-) + NADP(+) in the intracellular. 1-Deoxy-D-xylulose-5-phosphate isomeroreductase (EC 1.1.1.267), encoded by Tmar_1010 or MetaCyc_GHKT_1046_MONOMER.
- H(+) + diphosphate(3-) + 4-CDP-2-C-methyl-D-erythritol(2-) <-> H(+) + 2-C-methyl-D-erythritol 4-phosphate(2-) + CTP(3-) in the intracellular. CTP: 2-C-Methyl-D-erythritol 4-phosphate cytidylyltransferase (EC 2.7.7.60), encoded by Tmar_2317 or MetaCyc_GHKT_1557_MONOMER or MetaCyc_GHKT_2376_MONOMER.
- Dimethylallyl diphosphate + H2O + NADP(+) <-> H(+) + NADPH + 1-hydroxy-2-methyl-2-(E)-butenyl 4-diphosphate in the intracellular. dimethyallyl diphosphate:NADP+ oxidoreductase (EC 1.17.1.2), encoded by Tmar_0761 or Tmar_1111 or MetaCyc_GHKT_791_MONOMER.
- H(+) + 2-C-methyl-D-erythritol 2,4-cyclic diphosphate(2-) + 2 reduced ferredoxin <-> 2 oxidized ferredoxin + H2O + 1-hydroxy-2-methyl-2-(E)-butenyl 4-diphosphate in the intracellular. (E)-4-hydroxy-3-methylbut-2-en-1-yl-diphosphate:oxidized ferredoxin oxidoreductase (hydrating) (EC 1.17.7.1), encoded by Tmar_1012 or MetaCyc_GHKT_1048_MONOMER.
- Dimethylallyl diphosphate + H2O + NAD(+) <-> H(+) + NADH(2-) + 1-hydroxy-2-methyl-2-(E)-butenyl 4-diphosphate in the intracellular. R08210 (EC 1.17.1.2), encoded by Tmar_0761 or Tmar_1111.
- H2O + NADP(+) + Isopentenyl diphosphate <-> H(+) + NADPH + 1-hydroxy-2-methyl-2-(E)-butenyl 4-diphosphate in the intracellular. isopentenyl-diphosphate:NAD(P)+ oxidoreductase (EC 1.17.1.2), encoded by Tmar_0761 or Tmar_1111 or MetaCyc_GHKT_791_MONOMER.
- H2O + NAD(+) + Isopentenyl diphosphate <-> H(+) + NADH(2-) + 1-hydroxy-2-methyl-2-(E)-butenyl 4-diphosphate in the intracellular. isopentenyl-diphosphate:NAD+ oxidoreductase (EC 1.17.1.2), encoded by Tmar_0761 or Tmar_1111.
- H(+) + 4-CDP-2-C-methyl-D-erythritol 2-phosphate + ADP <-> 4-CDP-2-C-methyl-D-erythritol(2-) + ATP in the intracellular. ATP:4-(Cytidine 5'-diphospho)-2-C-methyl-D-erythritol 2-phosphotransferase (EC 2.7.1.148), encoded by Tmar_0089 or MetaCyc_GHKT_106_MONOMER.
- 4-CDP-2-C-methyl-D-erythritol 2-phosphate <-> 2-C-methyl-D-erythritol 2,4-cyclic diphosphate(2-) + CMP in the intracellular. 2-Phospho-4-(cytidine 5'-diphospho)-2-C-methyl-D-erythritol CMP-lyase (cyclizing) (EC 4.6.1.12), encoded by Tmar_2317 or MetaCyc_GHKT_2376_MONOMER.
- Dimethylallyl diphosphate <-> Isopentenyl diphosphate in the intracellular. Isopentenyl-diphosphate delta3-delta2-isomerase (EC 5.3.3.2), no gene assigned.
- Dimethylallyl diphosphate + Isopentenyl diphosphate <-> Geranyl diphosphate + diphosphate(3-) in the intracellular. GPPSYN-RXN (EC 2.5.1.1, 2.5.1.10, 2.5.1.29), encoded by Tmar_1169.
- Geranyl diphosphate + Isopentenyl diphosphate <-> diphosphate(3-) + Farnesyl diphosphate in the intracellular. Geranyl-diphosphate:isopentenyl-diphosphate geranyltrans-transferase (EC 2.5.1.1, 2.5.1.10, 2.5.1.29), encoded by Tmar_1169 or MetaCyc_GHKT_1206_MONOMER.
- Farnesyl diphosphate + 8 Isopentenyl diphosphate <-> 8 diphosphate(3-) + Undecaprenyl diphosphate in the intracellular. (2E,6E)-farnesyl-diphosphate:isopentenyl-diphosphate cistransferase (adding 8 isopentenyl units) (EC 2.5.1.31), encoded by Tmar_1008 or MetaCyc_GHKT_1044_MONOMER.
- Farnesyl diphosphate + Isopentenyl diphosphate <-> diphosphate(3-) + Geranylgeranyl diphosphate in the intracellular. trans,trans-Farnesyl-diphosphate:isopentenyl-diphosphate farnesyltranstransferase (EC 2.5.1.29), encoded by Tmar_1169.
- Farnesyl diphosphate + 4 Isopentenyl diphosphate <-> 4 diphosphate(3-) + all-trans-Heptaprenyl diphosphate in the intracellular. (2E,6E)-farnesyl-diphosphate:isopentenyl-diphosphate farnesyltranstransferase (adding 4 isopentenyl units) (EC 2.5.1.30), encoded by Tmar_0234.

Subsystem: Terpenoid backbone biosynthesis